Vibrio cholerae O395 (ModelSEED/ProjectNotebooks): Biotin metabolism
Organism: Vibrio cholerae O395
4 reactions and 5 genes.
The model file names no subsystems; reactions are grouped by the subsystem or pathway that their identifiers have in BiGG, VMH, KEGG or MetaCyc, so a group may be only a fragment of its pathway.

1. Biotin:CoA ligase (AMP-forming), EC 6.2.1.11, 6.3.4.10, 6.3.4.11
   PPi + Biotinyl-5-AMP -> H+ + BIOT + ATP  (cytosol)
   Genes: peg_3199

2. 6-Carboxyhexanoyl-CoA:L-alanine C-carboxyhexanoyltransferase, EC 2.3.1.47
   H+ + Pimeloyl-CoA + L-Alanine -> 8-Amino-7-oxononanoate + CoA + CO2  (cytosol)
   Genes: peg_399 or peg_1403

3. S-Adenosyl-L-methionine:8-amino-7-oxononanoate aminotransferase, EC 2.6.1.62
   S-Adenosyl-L-methionine + 8-Amino-7-oxononanoate <-> 7-8-Diaminononanoate + S-Adenosyl-4-methylthio-2-oxobutanoate  (cytosol)
   Genes: peg_1401

4. 7,8-Diaminononanoate:carbon-dioxide cyclo-ligase, EC 6.3.3.3
   7-8-Diaminononanoate + CO2 + ATP -> Dethiobiotin + 3 H+ + ADP + Phosphate  (cytosol)
   Genes: peg_1405